A KEGG organism pathway
Organism: Lacticaseibacillus rhamnosus LOCK900 (Prokaryotes > Bacteria > Bacilli > Lacticaseibacillus)
Derived from the reference map by orthology, which does not show that the pathway is active here.

[Genes]
LOCK900_0931: Exonuclease [K02342; EC 2.7.7.7]
LOCK900_1343: DNA polymerase III alpha subunit [K02337; EC 2.7.7.7]
LOCK900_1564: DNA polymerase III alpha subunit [K03763; EC 2.7.7.7]
LOCK900_2227: DNA polymerase III subunits gamma and tau [K02343; EC 2.7.7.7]
LOCK900_2221: DNA polymerase III delta prime subunit [K02341; EC 2.7.7.7]
LOCK900_1306: DNA polymerase III delta subunit [K02340; EC 2.7.7.7]
LOCK900_0002: DNA polymerase III beta subunit [K02338; EC 2.7.7.7]
LOCK900_0114: Replicative DNA helicase [K02314; EC 5.6.2.3]
LOCK900_1487: DNA primase [K02316; EC 2.7.7.101]
LOCK900_0009: Single-stranded DNA-binding protein [K03111]
LOCK900_0011: Single-stranded DNA-binding protein [K03111]
LOCK900_1069: Single-stranded DNA-binding protein [K03111]
LOCK900_1442: RNase H [K03469; EC 3.1.26.4]
LOCK900_2636: Ribonuclease HI [K03469; EC 3.1.26.4]
LOCK900_1381: Ribonuclease HII [K03470; EC 3.1.26.4]
LOCK900_1700: DNA polymerase I [K02335; EC 2.7.7.7]
LOCK900_0988: DNA ligase [K01972; EC 6.5.1.2]

Name of this pathway: DNA replication - Lacticaseibacillus rhamnosus LOCK900
KEGG pathway lro03030
Class: Genetic Information Processing > Replication and repair
